Pathway: Phenylalanine metabolism - Rhizobium sp. 11515TR
KEGG pathway rhr00360
Organism: Rhizobium sp. 11515TR (Prokaryotes > Bacteria > Alphaproteobacteria > Rhizobium)
Projected from a reference pathway through KEGG orthologs, so not all of it need apply to this organism.
Class: Metabolism > Amino acid metabolism

## Phenylacetate degradation, phenylaxetate => acetyl-CoA/succinyl-CoA (module M00878, partly present)
Step 1: Phenylacetic acid => Phenylacetyl-CoA. ATP + Phenylacetic acid + CoA <=> AMP + Diphosphate + Phenylacetyl-CoA (R02539, EC 6.2.1.30). Catalysed by phenylacetate-CoA ligase: paaF (CKA34_24955).
Step 2: Phenylacetyl-CoA => 2-(1,2-Epoxy-1,2-dihydrophenyl)acetyl-CoA. Phenylacetyl-CoA + Oxygen + NADPH + H+ <=> 2-(1,2-Epoxy-1,2-dihydrophenyl)acetyl-CoA + H2O + NADP+ (R09838, EC 1.14.13.149). Catalysed by ring-1,2-phenylacetyl-CoA epoxidase subunit PaaA: CKA34_24905, CKA34_24930; ring-1,2-phenylacetyl-CoA epoxidase subunit PaaB: CKA34_24910; ring-1,2-phenylacetyl-CoA epoxidase subunit PaaC: paaI (CKA34_24915); ring-1,2-phenylacetyl-CoA epoxidase subunit PaaD: paaJ (CKA34_24920); ring-1,2-phenylacetyl-CoA epoxidase subunit PaaE: CKA34_24925.
Step 3: 2-(1,2-Epoxy-1,2-dihydrophenyl)acetyl-CoA <=> 2-Oxepin-2(3H)-ylideneacetyl-CoA (R09837, EC 5.3.3.18). Catalysed by 2-(1,2-epoxy-1,2-dihydrophenyl)acetyl-CoA isomerase: paaB (CKA34_24965).
Step 4: 2-Oxepin-2(3H)-ylideneacetyl-CoA => 3-Oxo-5,6-dehydrosuberyl-CoA semialdehyde. 2-Oxepin-2(3H)-ylideneacetyl-CoA + H2O <=> 3-Oxo-5,6-dehydrosuberyl-CoA semialdehyde (R09836, EC 3.3.2.12). Catalysed by oxepin-CoA hydrolase / 3-oxo-5,6-dehydrosuberyl-CoA semialdehyde dehydrogenase: CKA34_24935.
Step 5: 3-Oxo-5,6-dehydrosuberyl-CoA semialdehyde => 3-Oxo-5,6-dehydrosuberyl-CoA. 3-Oxo-5,6-dehydrosuberyl-CoA semialdehyde + NADP+ + H2O <=> 3-Oxo-5,6-dehydrosuberyl-CoA + NADPH + H+ (R09820, EC 1.2.1.91). Catalysed by oxepin-CoA hydrolase / 3-oxo-5,6-dehydrosuberyl-CoA semialdehyde dehydrogenase: CKA34_24935.
Step 6: 3-Oxo-5,6-dehydrosuberyl-CoA => 5-Carboxy-2-pentenoyl-CoA. 3-Oxo-5,6-dehydrosuberyl-CoA + CoA <=> 5-Carboxy-2-pentenoyl-CoA + Acetyl-CoA (R09839, EC 2.3.1.223). Catalysed by 2-(1,2-epoxy-1,2-dihydrophenyl)acetyl-CoA isomerase: paaB.
Step 7: 5-Carboxy-2-pentenoyl-CoA => (3S)-3-Hydroxyadipyl-CoA. 5-Carboxy-2-pentenoyl-CoA + H2O <=> (3S)-3-Hydroxyadipyl-CoA (R06942, EC 4.2.1.17). Catalysed by enoyl-CoA hydratase: CKA34_05285.
Step 8: (3S)-3-Hydroxyadipyl-CoA => 3-Oxoadipyl-CoA. (3S)-3-Hydroxyadipyl-CoA + NAD+ <=> 3-Oxoadipyl-CoA + NADH + H+ (R06941, EC 1.1.1.157). Catalysed by 3-hydroxybutyryl-CoA dehydrogenase: CKA34_19245.
Step 9: 3-Oxoadipyl-CoA => Succinyl-CoA. Reaction R00829. No gene is listed for this step.

## Further reactions
  trans-Cinnamate => cis-3-(3-Carboxyethenyl)-3,5-cyclohexadiene-1,2-diol. trans-Cinnamate + Oxygen + NADH + H+ <=> cis-3-(3-Carboxyethenyl)-3,5-cyclohexadiene-1,2-diol + NAD+ (R06783, EC 1.14.12.19). Catalysed by 3-phenylpropionate/trans-cinnamate dioxygenase ferredoxin reductase component: CKA34_08870, CKA34_20135, CKA34_26575; 3-phenylpropionate/trans-cinnamate dioxygenase ferredoxin component: CKA34_20130, CKA34_26580.
  trans-3-Hydroxycinnamate => trans-2,3-Dihydroxycinnamate. trans-3-Hydroxycinnamate + Oxygen + NADH + H+ <=> trans-2,3-Dihydroxycinnamate + H2O + NAD+ (R06787, EC 1.14.13.127). Catalysed by 3-(3-hydroxy-phenyl)propionate hydroxylase: CKA34_33090.
  3-(3-Hydroxyphenyl)propanoic acid => 3-(2,3-Dihydroxyphenyl)propanoate. 3-(3-Hydroxyphenyl)propanoic acid + Oxygen + NADH + H+ <=> 3-(2,3-Dihydroxyphenyl)propanoate + H2O + NAD+ (R06786, EC 1.14.13.127). Catalysed by 3-(3-hydroxy-phenyl)propionate hydroxylase: CKA34_33090.
  Phenylpropanoate => cis-3-(Carboxy-ethyl)-3,5-cyclo-hexadiene-1,2-diol. Phenylpropanoate + Oxygen + NADH + H+ <=> cis-3-(Carboxy-ethyl)-3,5-cyclo-hexadiene-1,2-diol + NAD+ (R06782, EC 1.14.12.19). Catalysed by 3-phenylpropionate/trans-cinnamate dioxygenase ferredoxin reductase component: CKA34_08870, CKA34_20135, CKA34_26575; 3-phenylpropionate/trans-cinnamate dioxygenase ferredoxin component: CKA34_20130, CKA34_26580.
  Phenylacetyl-CoA => Phenylacetic acid. Phenylacetyl-CoA + H2O <=> Phenylacetic acid + CoA (R09840, EC 3.1.2.-). Catalysed by acyl-CoA thioesterase: paaD (CKA34_24960).
  Phenylpyruvate <=> L-Phenylalanine. L-Phenylalanine + 2-Oxoglutarate <=> Phenylpyruvate + L-Glutamate (R00694, EC 2.6.1.1, 2.6.1.57, 2.6.1.9). Catalysed by aspartate aminotransferase: CKA34_15440, CKA34_17080, CKA34_21090; histidinol-phosphate aminotransferase: CKA34_08000, CKA34_08805, CKA34_19335; aromatic-amino-acid transaminase: CKA34_24880.
  D-Phenylalanine => Phenylpyruvate. D-Phenylalanine + H2O + Quinone <=> Phenylpyruvate + Ammonia + Hydroquinone (R01374, EC 1.4.5.1). Catalysed by D-amino-acid dehydrogenase: CKA34_23140, CKA34_23595, CKA34_31370.
  D-Phenylalanine <=> Phenylpyruvate. D-Phenylalanine + 2-Oxoglutarate <=> Phenylpyruvate + D-Glutamate (R01582, EC 2.6.1.21). Catalysed by D-alanine transaminase: CKA34_12140.
  2-Phenylacetamide => Phenylacetic acid. 2-Phenylacetamide + H2O <=> Phenylacetic acid + Ammonia (R02540, EC 3.5.1.4). Catalysed by amidase: CKA34_22015.
  L-Phenylalanine => N-Acetyl-L-phenylalanine. Acetyl-CoA + L-Phenylalanine <=> CoA + N-Acetyl-L-phenylalanine (R00693, EC 2.3.1.53). Catalysed by L-phenylalanine/L-methionine N-acetyltransferase: CKA34_14685.
  L-Phenylalanine => 2-Phenylacetamide. L-Phenylalanine + Oxygen <=> 2-Phenylacetamide + CO2 (R00698, EC 1.11.1.21). Catalysed by catalase-peroxidase: katG (CKA34_23280).
  L-Phenylalanine => Phenethylamine. L-Phenylalanine <=> Phenethylamine + CO2 (R00699, EC 4.1.1.28). Catalysed by aromatic-L-amino-acid/L-tryptophan decarboxylase: CKA34_02930, CKA34_06430.
  Phenethylamine <=> Phenylacetaldehyde. Phenethylamine + Oxygen + H2O <=> Phenylacetaldehyde + Ammonia + Hydrogen peroxide (R02613, EC 1.4.3.4). Catalysed by monoamine oxidase: CKA34_17870.
